enterobactin biosynthesis in an organism or community that the file does not name
Subsystem of output_orthofinder_from_sf301 (PaulineGHG/aucomana), a genome-scale metabolic model of an organism or community that the file does not name. It holds 8 reactions and 4 genes.

1. enterochelin synthetase, component D
   ATP + 2,3-dihydroxybenzoate + H+ => (2,3-dihydroxybenzoyl)adenylate + diphosphate  (cytosol)
   Genes: (c0682) or (c0668)

2. enterochelin synthetase, component D
   (2,3-dihydroxybenzoyl)adenylate + a holo-[EntB aryl-carrier protein] => a 2,3-dihydroxybenzoyl-[EntB aryl-carrier protein] + AMP + H+  (cytosol)
   Genes: (c0682) or (c0668)

3. enterochelin synthetase, component D
   a 2,3-dihydroxybenzoyl-[EntB aryl-carrier protein] + a seryl-[EntF L-seryl-carrier protein] => a holo-[EntB aryl-carrier protein] + an N-(2,3-dihydroxybenzoyl)-seryl-[EntF L-seryl-carrier protein] + H+  (cytosol)
   Genes: (c0682) or (c0668)

4. enterochelin synthetase, component D
   3 an N-(2,3-dihydroxybenzoyl)-seryl-[EntF L-seryl-carrier protein] => enterobactin + 3 a holo-[EntF L-seryl-carrier protein]  (cytosol)
   Genes: (c0682) or (c0668)

5. enterochelin synthetase, component D
   a holo-[EntF L-seryl-carrier protein] + (L-seryl)adenylate => a seryl-[EntF L-seryl-carrier protein] + AMP + H+  (cytosol)
   Genes: (c0682) or (c0668) or (c0673)

6. CoA:apo-[acyl-carrier-protein] pantetheinephosphotransferase
   an apo-[EntB aryl-carrier protein] + CoA => a holo-[EntB aryl-carrier protein] + adenosine 3',5'-bisphosphate + H+  (cytosol)
   Genes: (c3087) or (c0668)

7. enterochelin synthetase, component D
   L-serine + ATP + H+ => (L-seryl)adenylate + diphosphate  (cytosol)
   Genes: (c0682) or (c0668) or (c0673)

8. CoA:apo-[acyl-carrier-protein] pantetheinephosphotransferase
   an apo-[EntF L-seryl-carrier protein] + CoA => a holo-[EntF L-seryl-carrier protein] + adenosine 3',5'-bisphosphate + H+  (cytosol)
   Genes: (c3087) or (c0668)

Genes: c0682, c0668, c3087, c0673